SRR9206150.asm1 (Gibbons-Lab/2021_microbiome_course_data): One carbon pool by folate
Organism: an organism or community that the file does not name
3 reactions and 4 genes.
The model file names no subsystems; reactions are grouped by the subsystem or pathway that their identifiers have in BiGG, VMH, KEGG or MetaCyc, so a group may be only a fragment of its pathway.

- 7,8-Dihydrofolate + H+ + NADH → NAD+ + 5,6,7,8-Tetrahydrofolate in the cytosol. Dihydrofolate reductase (NAD+) (EC 1.5.1.3), encoded by k141_36_87.
- S Aminomethyldihydrolipoylprotein CH6NS2X + 5,6,7,8-Tetrahydrofolate → Dihydrolipolprotein H2S2X + 5,10-Methylenetetrahydrofolate + Ammonium in the cytosol. Glycine cleavage complex (EC 2.1.2.10), encoded by k141_113_6 or (k141_113_6 and k141_21_4).
- N1-(5-Phospho-D-ribosyl)glycinamide + H2O + 5,10-Methenyltetrahydrofolate → N2-Formyl-N1-(5-phospho-D-ribosyl)glycinamide + 2 H+ + 5,6,7,8-Tetrahydrofolate in the cytosol. FGFT_1, encoded by k141_109_59.